1946109.0 (lanl/friendlyNets): Porphyrin and chlorophyll metabolism
Organism: Bifidobacterium sp. UBA6881
13 reactions and 1 gene.
The model file names no subsystems; reactions are grouped by the subsystem or pathway that their identifiers have in BiGG, VMH, KEGG or MetaCyc, so a group may be only a fragment of its pathway.

- tRNA-Glu + ATP + L-Glutamate => L-Glutamyl-tRNA-Glu + PPi + AMP + H+ in the cytosol. L-Glutamate:tRNA(Glu) ligase (AMP-forming) (EC 6.1.1.17, 6.1.1.24), encoded by WP_267451009.1 or WP_267451009.1.
- 2 5-Aminolevulinate => 2 H2O + H+ + Porphobilinogen in the cytosol. 5-aminolevulinate hydro-lyase (adding 5-aminolevulinate and cyclizing; porphobilinogen-forming) (EC 4.2.1.24), no gene assigned.
- 4 Porphobilinogen + H2O => Hydroxymethylbilane + 4 NH3 in the cytosol. porphobilinogen:(4-[2-carboxyethyl]-3-[carboxymethyl]pyrrol-2-yl)methyltransferase (hydrolysing) (EC 2.5.1.61, 4.3.1.8), no gene assigned.
- Hydroxymethylbilane => UroporphyrinogenIII + H2O in the cytosol. Hydroxymethylbilane hydro-lyase(cyclizing) (EC 4.2.1.75), no gene assigned.
- 2 S-Adenosyl-L-methionine + UroporphyrinogenIII => 2 S-Adenosyl-homocysteine + H+ + Precorrin 2 in the cytosol. S-Adenosyl-L-methionine:uroporphyrin-III C-methyltransferase (EC 2.1.1.107), no gene assigned.
- Precorrin 2 + NAD => Sirohydrochlorin + NADH + 2 H+ in the cytosol. S-Adenosyl-L-methionine:uroporphyrin-III C-methyltransferase (EC 1.3.1.76), no gene assigned.
- Sirohydrochlorin + Fe2+ => 2 H+ + Siroheme in the cytosol. S-Adenosyl-L-methionine:uroporphyrin-III C-methyltransferase (EC 4.99.1.4), no gene assigned.
- ATP + H+ + Cobinamide => Triphosphate + Adenosyl cobinamide in the cytosol. ATP:cobinamide Cobeta-adenosyltransferase (EC 2.5.1.17), no gene assigned.
- Adenosyl cobinamide + ATP => Adenosyl cobinamide phosphate + ADP + H+ in the cytosol. Adenosyl cobinamide kinase (EC 2.7.1.156), no gene assigned.
- GTP + Adenosyl cobinamide phosphate => Adenosylcobinamide-GDP + PPi + H+ in the cytosol. Adenosyl cobinamide phosphate guanyltransferase (EC 2.7.7.62), no gene assigned.
- alpha-Ribazole + Adenosylcobinamide-GDP => H+ + GMP + Calomide in the cytosol. Adenosylcobalamin 5'-phosphate synthase (EC 2.7.8.26), no gene assigned.
- Nicotinate ribonucleotide + Dimethylbenzimidazole => H+ + Niacin + alpha-Ribazole 5'-phosphate in the cytosol. Nicotinate-nucleotide:dimethylbenzimidazole phospho-D-ribosyltransferase (EC 2.4.2.21), no gene assigned.
- alpha-Ribazole 5'-phosphate + H2O => alpha-Ribazole + Phosphate in the cytosol. alpha-ribazole 5-phosphate phosphatase (EC 3.1.3.73), no gene assigned.